A KEGG organism pathway
Organism: Bison bison bison (American bison) (Eukaryotes > Animals > Mammals > Artiodactyla) (part 2 of 3)
Projected from a reference pathway through KEGG orthologs, so not all of it need apply to this organism.

Further reactions:
* Pyruvate <=> Acetyl-CoA. Pyruvate + CoA + NAD+ <=> Acetyl-CoA + CO2 + NADH + H+ (R00209, EC 1.2.1.104). Catalysed by pyruvate dehydrogenase E1 component subunit alpha: PDHA2 (104994676); pyruvate dehydrogenase E1 component subunit beta: PDHB (104997082); dihydrolipoyl dehydrogenase: DLD; pyruvate dehydrogenase E2 component (dihydrolipoyllysine-residue acetyltransferase): DLAT (105005035).
* Oxaloacetate <=> Phosphoenolpyruvate. GTP + Oxaloacetate <=> GDP + Phosphoenolpyruvate + CO2 (R00431, EC 4.1.1.32). Catalysed by phosphoenolpyruvate carboxykinase (GTP): PCK2 (104982022), PCK1 (104989962).
* Oxaloacetate <=> Phosphoenolpyruvate. ITP + Oxaloacetate <=> IDP + Phosphoenolpyruvate + CO2 (R00726, EC 4.1.1.32). Catalysed by phosphoenolpyruvate carboxykinase (GTP): PCK2, PCK1.
* Sinapyl alcohol <=> Syringyl lignin (R03919, EC 1.11.1.7). Catalysed by peroxiredoxin 6: PRDX6 (104995980).
* 3,4-Dihydroxy-L-phenylalanine <=> Dopamine. 3,4-Dihydroxy-L-phenylalanine <=> Dopamine + CO2 (R02080, EC 4.1.1.28). Catalysed by aromatic-L-amino-acid/L-tryptophan decarboxylase: DDC.
* Dopamine <=> 3,4-Dihydroxyphenylacetaldehyde. Dopamine + H2O + Oxygen <=> 3,4-Dihydroxyphenylacetaldehyde + Ammonia + Hydrogen peroxide (R04300, EC 1.4.3.21). Catalysed by primary-amine oxidase: 104990413, 104990417, 104990420, 104990779.
* L-Tyrosine <=> 3-(4-Hydroxyphenyl)pyruvate. L-Tyrosine + H2O + Oxygen <=> 3-(4-Hydroxyphenyl)pyruvate + Ammonia + Hydrogen peroxide (R00729, EC 1.4.3.2). Catalysed by L-amino-acid oxidase: IL4I1 (104995675), 105004981.
* L-Tyrosine <=> 3,4-Dihydroxy-L-phenylalanine. L-Tyrosine + Oxygen <=> 3,4-Dihydroxy-L-phenylalanine + H2O (R00731, EC 1.14.18.1). Catalysed by tyrosinase: TYR (104993808).
* L-Tyrosine <=> 3-(4-Hydroxyphenyl)pyruvate. L-Tyrosine + 2-Oxoglutarate <=> 3-(4-Hydroxyphenyl)pyruvate + L-Glutamate (R00734, EC 2.6.1.1, 2.6.1.5). Catalysed by tyrosine aminotransferase: TAT; aspartate aminotransferase, cytoplasmic: GOT1L1, GOT1; aspartate aminotransferase, mitochondrial: GOT2.
* L-Tyrosine <=> Tyramine. L-Tyrosine <=> Tyramine + CO2 (R00736, EC 4.1.1.28). Catalysed by aromatic-L-amino-acid/L-tryptophan decarboxylase: DDC.
* Tyramine <=> Dopamine. Tyramine + Oxygen + NADH + H+ <=> Dopamine + NAD+ + H2O (R02383, EC 1.14.18.1). Catalysed by tyrosinase: TYR.
* Coniferyl alcohol <=> Guaiacyl lignin (R02596, EC 1.11.1.7). Catalysed by peroxiredoxin 6: PRDX6.
* 4-Coumaryl alcohol <=> p-Hydroxyphenyl lignin (R04007, EC 1.11.1.7). Catalysed by peroxiredoxin 6: PRDX6.
* Dimethylallyl diphosphate <=> tRNA containing 6-isopentenyladenosine. Dimethylallyl diphosphate + tRNA adenine <=> Diphosphate + tRNA containing 6-isopentenyladenosine (R01122, EC 2.5.1.75). Catalysed by tRNA dimethylallyltransferase: TRIT1 (105004928).
* Menaquinone <=> Menaquinol. Menaquinone + H+ + NADH <=> Menaquinol + NAD+ (R02964, EC 1.6.5.2). Catalysed by NAD(P)H dehydrogenase (quinone): NQO1 (104996648).
* Menaquinol <=> 2,3-Epoxymenaquinone. 2,3-Epoxymenaquinone + Gla protein + H2O <=> Menaquinol + Gla protein precursor + CO2 + Oxygen (R09991, EC 4.1.1.90). Catalysed by vitamin K-dependent gamma-carboxylase: GGCX (105004558).
* Menaquinone <=> 2,3-Epoxymenaquinone. 2,3-Epoxymenaquinone + Dithiothreitol <=> Menaquinone + Oxidized dithiothreitol + H2O (R09992, EC 1.17.4.4). Catalysed by vitamin-K-epoxide reductase (warfarin-sensitive): VKORC1 (104986679), VKORC1L1 (104986777).
* Phylloquinol <=> Phylloquinone. Phylloquinone + NADH + H+ <=> Phylloquinol + NAD+ (R03816, EC 1.6.5.2). Catalysed by NAD(P)H dehydrogenase (quinone): NQO1.
* Phylloquinone <=> Vitamin K1 epoxide. Phylloquinone + Oxidized dithiothreitol + H2O <=> Vitamin K1 epoxide + Dithiothreitol (R03511, EC 1.17.4.4). Catalysed by vitamin-K-epoxide reductase (warfarin-sensitive): VKORC1, VKORC1L1.
* Phylloquinol <=> Vitamin K1 epoxide. Gla protein + Vitamin K1 epoxide + H2O <=> Gla protein precursor + Phylloquinol + CO2 + Oxygen (R05144, EC 4.1.1.90). Catalysed by vitamin K-dependent gamma-carboxylase: GGCX.
* L-Histidine <=> Histamine. L-Histidine <=> Histamine + CO2 (R01167, EC 4.1.1.22). Catalysed by histidine decarboxylase: HDC (104988250).
* 2-Oxoglutarate <=> Succinyl-CoA. 2-Oxoglutarate + CoA + NAD+ <=> Succinyl-CoA + CO2 + NADH + H+ (R08549, EC 1.2.1.105). Catalysed by 2-oxoglutarate dehydrogenase E1 component: OGDH (104980371), OGDHL (104999016); dihydrolipoyl dehydrogenase: DLD; 2-oxoglutarate dehydrogenase E2 component (dihydrolipoamide succinyltransferase): DLST (105000066).
* L-Glutamate <=> L-Glutamyl 5-phosphate. ATP + L-Glutamate <=> ADP + L-Glutamyl 5-phosphate (R00239, EC 2.7.2.11). Catalysed by delta-1-pyrroline-5-carboxylate synthetase: ALDH18A1 (104983536).
* L-Glutamate <=> N-Acetyl-L-glutamate. Acetyl-CoA + L-Glutamate <=> CoA + N-Acetyl-L-glutamate (R00259, EC 2.3.1.1). Catalysed by N-acetylglutamate synthase: NAGS (104982997).
* Uroporphyrinogen I <=> Coproporphyrinogen I. Uroporphyrinogen I <=> Coproporphyrinogen I + 4 CO2 (R04972, EC 4.1.1.37). Catalysed by uroporphyrinogen decarboxylase: UROD.
* Coproporphyrinogen III <=> Coproporphyrin III. Coproporphyrinogen III + 3 Oxygen <=> Coproporphyrin III + 3 Hydrogen peroxide (R04178, EC 1.3.3.15). Catalysed by protoporphyrinogen/coproporphyrinogen III oxidase: PPOX.
* Heme <=> Biliverdin. Heme + 3 [Reduced NADPH---hemoprotein reductase] + 3 Oxygen <=> Biliverdin + CO + Fe2+ + 3 [Oxidized NADPH---hemoprotein reductase] + 3 H2O (R00311, EC 1.14.14.18). Catalysed by heme oxygenase 1: HMOX1 (105002802); heme oxygenase 2: HMOX2 (104988917).
* Heme <=> Heme O. Heme + H2O + trans,trans-Farnesyl diphosphate <=> Heme O + Diphosphate (R07411, EC 2.5.1.141). Catalysed by heme o synthase: 104990706.
* Heme O <=> Heme A. Heme O + H2O + 2 Acceptor <=> Heme A + 2 Reduced acceptor (R07412, EC 1.17.99.9). Catalysed by heme a synthase: COX15 (105002727).
* 3-Phospho-D-glycerate <=> 3-Phospho-D-glyceroyl phosphate. ATP + 3-Phospho-D-glycerate <=> ADP + 3-Phospho-D-glyceroyl phosphate (R01512, EC 2.7.2.3). Catalysed by phosphoglycerate kinase: 104993537, PGK2 (105005155).
* 3-Phospho-D-glycerate <=> 3-Phosphonooxypyruvate. 3-Phospho-D-glycerate + NAD+ <=> 3-Phosphonooxypyruvate + NADH + H+ (R01513, EC 1.1.1.95). Catalysed by D-3-phosphoglycerate dehydrogenase / 2-oxoglutarate reductase: PHGDH (104993818).
* L-Serine <=> Pyruvate. L-Serine <=> Pyruvate + Ammonia (R00220, EC 4.3.1.17, 4.3.1.19). Catalysed by L-serine/L-threonine ammonia-lyase: SDSL (104980015), SDS (104980016).
* L-Serine <=> O-Phospho-L-serine. O-Phospho-L-serine + H2O <=> L-Serine + Orthophosphate (R00582, EC 3.1.3.3). Catalysed by phosphoserine phosphatase: PSPH (104986699).
* O-Phospho-L-serine <=> 3-Phosphonooxypyruvate. O-Phospho-L-serine + 2-Oxoglutarate <=> 3-Phosphonooxypyruvate + L-Glutamate (R04173, EC 2.6.1.52). Catalysed by phosphoserine aminotransferase: 104996776.
* L-Serine <=> L-Cysteine. L-Serine + Hydrogen sulfide <=> L-Cysteine + H2O (R00891, EC 4.2.1.22). Catalysed by cystathionine beta-synthase: CBS (104984942).
* L-Serine <=> L-Cystathionine. L-Serine + L-Homocysteine <=> L-Cystathionine + H2O (R01290, EC 4.2.1.22). Catalysed by cystathionine beta-synthase: CBS.
* L-Cystathionine <=> L-Cysteine. L-Cystathionine + H2O <=> L-Cysteine + Ammonia + 2-Oxobutanoate (R01001, EC 4.4.1.1). Catalysed by cystathionine gamma-lyase: CTH (104995037).
* L-Cystathionine <=> L-Homocysteine. L-Cystathionine + H2O <=> L-Homocysteine + Ammonia + Pyruvate (R01286, EC 4.4.1.13). Catalysed by kynurenine---oxoglutarate transaminase / cysteine-S-conjugate beta-lyase / glutamine---phenylpyruvate transaminase: 104988388, KYAT1 (105000893), KYAT3 (105003300).
* L-Homocysteine <=> L-Methionine. 5-Methyltetrahydrofolate + L-Homocysteine <=> Tetrahydrofolate + L-Methionine (R00946, EC 2.1.1.13). Catalysed by 5-methyltetrahydrofolate--homocysteine methyltransferase: MTR (105003132).
* 2-Oxo-5-methylthiopentanoic acid <=> Homomethionine. 2-Oxo-5-methylthiopentanoic acid + L-Amino acid <=> Homomethionine + 2-Oxo acid (R08622, EC 2.6.1.-). Catalysed by branched-chain amino acid aminotransferase: BCAT2, 104997624, BCAT1.
* L-Homocysteine <=> L-Methionine. Betaine + L-Homocysteine <=> N,N-Dimethylglycine + L-Methionine (R02821, EC 2.1.1.5). Catalysed by betaine-homocysteine S-methyltransferase: BHMT (104984714).
* D-Glycerate <=> 2-Phospho-D-glycerate. D-Glycerate + ATP <=> 2-Phospho-D-glycerate + ADP (R08572, EC 2.7.1.165). Catalysed by glycerate 2-kinase: GLYCTK (104997141).
* 2-Phospho-D-glycerate <=> Phosphoenolpyruvate. 2-Phospho-D-glycerate <=> Phosphoenolpyruvate + H2O (R00658, EC 4.2.1.11). Catalysed by enolase 1/2/3: ENO2 (104992171), ENO3 (104993968), ENO1 (104995875); enolase 4: ENO4 (105002585).
* 2-Phospho-D-glycerate <=> 3-Phospho-D-glycerate (R01518, EC 5.4.2.11). Catalysed by 2,3-bisphosphoglycerate-dependent phosphoglycerate mutase: PGAM1 (104983557), PGAM2 (104984273), 105003458; bisphosphoglycerate/phosphoglycerate mutase: BPGM (104982297).
* Ammonia <=> L-Glutamine. L-Glutamine + H2O <=> L-Glutamate + Ammonia (R00256, EC 3.5.1.2, 6.3.5.5). Catalysed by glutaminase: GLS2 (104988087), GLS (105003592); carbamoyl-phosphate synthase / aspartate carbamoyltransferase / dihydroorotase: CAD.
* L-Proline <=> (S)-1-Pyrroline-5-carboxylate. L-Proline + NAD+ <=> (S)-1-Pyrroline-5-carboxylate + NADH + H+ (R01248, EC 1.5.1.2). Catalysed by pyrroline-5-carboxylate reductase: PYCR2 (104997894), PYCR3 (104998839), PYCR1 (105000446).
* L-Proline <=> (S)-1-Pyrroline-5-carboxylate. L-Proline + NADP+ <=> (S)-1-Pyrroline-5-carboxylate + NADPH + H+ (R01251, EC 1.5.1.2). Catalysed by pyrroline-5-carboxylate reductase: PYCR2, PYCR3, PYCR1.
* L-Proline <=> (S)-1-Pyrroline-5-carboxylate. L-Proline + Quinone <=> (S)-1-Pyrroline-5-carboxylate + Hydroquinone (R01253, EC 1.5.5.2). Catalysed by proline dehydrogenase: 104983890.
* ATP + Glycerol <=> ADP + sn-Glycerol 3-phosphate (R00847, EC 2.7.1.30). Catalysed by glycerol kinase: 104986471, GK2 (104992903), 104999973.
* ATP + Glycerone <=> ADP + Glycerone phosphate (R01011, EC 2.7.1.29). Catalysed by triose/dihydroxyacetone kinase / FAD-AMP lyase (cyclizing): TKFC (104983607).
* ADP <=> ATP. ATP + H2O <=> ADP + Orthophosphate (R00086, EC 3.6.1.15, 3.6.1.5, 3.6.1.-). Catalysed by adenosinetriphosphatase: 104982791; apyrase: ENTPD1 (104983537), ENTPD3 (104985342); nucleoside-triphosphatase: NTPCR (104987577).
* ATP + 1-Acylglycerol <=> ADP + 1-Acyl-sn-glycerol 3-phosphate (R02757, EC 2.7.1.94). Catalysed by acylglycerol kinase: AGK (104999455).
* Links 1-Acylglycerol and Glycerol. 1-Acylglycerol + H2O <=> Glycerol + Fatty acid (R01351, EC 3.1.1.23). Catalysed by acylglycerol lipase: MGLL (104986390); abhydrolase domain-containing protein 16A: ABHD16A (104983784).
* Links Glycerol and D-Glyceraldehyde. Glycerol + NAD+ <=> D-Glyceraldehyde + NADH + H+ (R01036, EC 1.1.1.21). Catalysed by aldehyde reductase: 104982298, AKR1B1 (104982300), 104989288.
* Links D-Glyceraldehyde and D-Glycerate. D-Glyceraldehyde + NAD+ + H2O <=> D-Glycerate + NADH + H+ (R01752, EC 1.2.1.3). Catalysed by aldehyde dehydrogenase (NAD+): ALDH2, ALDH3A2, ALDH1B1; aldehyde dehydrogenase family 9 member A1: ALDH9A1; aldehyde dehydrogenase family 7 member A1: ALDH7A1.
* Links Glycerol and Triacylglycerol. Glycerol + Fatty acid <=> Triacylglycerol (R01350, EC 3.1.1.34). Catalysed by lipoprotein lipase: LPL (104992526).
* Links Triacylglycerol and 1,2-Diacyl-sn-glycerol. Triacylglycerol + H2O <=> 1,2-Diacyl-sn-glycerol + Fatty acid (R02250, EC 3.1.1.3). Catalysed by bile salt-stimulated lipase: CEL (105000765); patatin-like phospholipase domain-containing protein 3: PNPLA3 (104986905); pancreatic triacylglycerol lipase: PNLIP (105002589); pancreatic lipase-related protein 1: PNLIPRP1 (105002588); pancreatic lipase-related protein 2: PNLIPRP2 (105002587); pancreatic lipase-related protein 3: PNLIPRP3 (105002772); gastric triacylglycerol lipase: LIPF (104987512); patatin-like phospholipase domain-containing protein 2: PNPLA2 (104998825); hepatic triacylglycerol lipase: LIPC (104986297); endothelial lipase: LIPG (104995805).
* 1,2-Diacyl-sn-glycerol <=> Phosphatidate. Phosphatidate + H2O <=> 1,2-Diacyl-sn-glycerol + Orthophosphate (R02239, EC 3.1.3.4). Catalysed by phospholipid phosphatase: PLPP2 (104991921), PLPP3 (105000164), PLPP1 (105001072); phosphatidate phosphatase LPIN: LPIN3 (104980444), LPIN2 (104983291), LPIN1 (104997369); diacylglycerol diphosphate phosphatase / phosphatidate phosphatase: PLPP5 (104987723), PLPP4 (105002764).
* Phosphatidylserine <=> Phosphatidylethanolamine. Phosphatidylserine <=> Phosphatidylethanolamine + CO2 (R02055, EC 4.1.1.65). Catalysed by phosphatidylserine decarboxylase: PISD (104980165).
* Phosphatidylethanolamine <=> Phosphatidate. Phosphatidylethanolamine + H2O <=> Ethanolamine + Phosphatidate (R02051, EC 3.1.4.4). Catalysed by phospholipase D1/2: PLD1 (104985201), PLD2 (104993960); phospholipase D3/4: PLD3 (104995358).
* Phosphatidate <=> CDP-diacylglycerol. CTP + Phosphatidate <=> Diphosphate + CDP-diacylglycerol (R01799, EC 2.7.7.41). Catalysed by phosphatidate cytidylyltransferase: CDS2 (104986029), CDS1 (104992935).
* Phosphatidylcholine <=> Phosphatidate. Phosphatidylcholine + H2O <=> Phosphatidate + Choline (R01310, EC 3.1.4.4). Catalysed by phospholipase D1/2: PLD1, PLD2; phospholipase D3/4: PLD3.
* Phosphatidate <=> 1-Acyl-sn-glycerol 3-phosphate. Phosphatidate + CoA <=> 1-Acyl-sn-glycerol 3-phosphate + Acyl-CoA (R02241, EC 2.3.1.51). Catalysed by lysophosphatidate acyltransferase: AGPAT1 (104983969), AGPAT2 (104991350); lysocardiolipin and lysophospholipid acyltransferase: LCLAT1 (104992412); lysophospholipid acyltransferase 1/2: MBOAT1 (104995082), MBOAT2 (104997396); lysophosphatidic acid acyltransferase / lysophosphatidylinositol acyltransferase: AGPAT3 (104984933), 104986259, AGPAT4 (104989287); lysophosphatidiate acyltransferase: AGPAT5 (104998752).
* 1,2-Diacyl-sn-glycerol <=> Phosphatidate. ATP + 1,2-Diacyl-sn-glycerol <=> ADP + Phosphatidate (R02240, EC 2.7.1.107). Catalysed by diacylglycerol kinase (ATP): DGKI (104982381), DGKQ (104984534), DGKA (104988052), DGKD (104989554), 104990386, DGKE (104997941), DGKG (104998619), DGKH (104999123), DGKB (105004516).
* Links Triacylglycerol and 1,2-Diacyl-sn-glycerol. Triacylglycerol + CoA <=> 1,2-Diacyl-sn-glycerol + Acyl-CoA (R02251, EC 2.3.1.20). Catalysed by diacylglycerol O-acyltransferase 2: DGAT2 (104994095); 2-acylglycerol O-acyltransferase 3: 104983119, 104983121, 104983123.
* Phosphatidylcholine <=> (9Z,12Z,15Z)-Octadecatrienoic acid. Phosphatidylcholine + H2O <=> 1-Acyl-sn-glycero-3-phosphocholine + (9Z,12Z,15Z)-Octadecatrienoic acid (R07859, EC 3.1.1.4). Catalysed by secretory phospholipase A2: PLA2G1B (104980052), PLA2G3 (104980157), PLA2G2E (104981059), 104981060, 104981061, PLA2G5 (104981062), PLA2G2D (104981063), PLA2G2C (104981065), PLA2G2F (104981226), 104988549, PLA2G12B (104997492), PLA2G12A (105002080); phospholipase B1, membrane-associated: PLB1 (104989134); cytosolic phospholipase A2: PLA2G4D (104994440), PLA2G4F (104994441), PLA2G4B (104994471), PLA2G4E (104994473), PLA2G4A (104998054); calcium-independent phospholipase A2: PLA2G6 (104992278); HRAS-like suppressor 3: 104987172, 104987173, 104998649, 104998715, 104998716, 104998717.
* Phosphatidylcholine <=> (9Z,12Z,15Z)-Octadecatrienoic acid. Phosphatidylcholine + H2O <=> 2-Acyl-sn-glycero-3-phosphocholine + (9Z,12Z,15Z)-Octadecatrienoic acid (R07860, EC 3.1.1.32). Catalysed by HRAS-like suppressor 3: 104987172, 104987173, 104998649, 104998715, 104998716, 104998717.
* Phosphatidylethanolamine <=> 1,2-Diacyl-sn-glycerol. Phosphatidylethanolamine + H2O <=> 1,2-Diacyl-sn-glycerol + Ethanolamine phosphate (R02052, EC 3.1.4.62). Catalysed by sphingomyelin synthase / ceramide phosphoethanolamine synthase / phosphatidylethanolamine phospholipase C: SGMS1 (104982767), SGMS2 (105002092); ceramide phosphoethanolamine synthase / phosphatidylethanolamine phospholipase C: SAMD8 (104997529).
* Phosphatidylethanolamine <=> 1,2-Diacyl-sn-glycerol. CDP-ethanolamine + 1,2-Diacyl-sn-glycerol <=> CMP + Phosphatidylethanolamine (R02057, EC 2.7.8.1). Catalysed by ethanolaminephosphotransferase: SELENOI (104989054); choline/ethanolamine phosphotransferase: CEPT1 (104981644).
* Phosphatidylserine <=> Phosphatidylethanolamine. Phosphatidylethanolamine + L-Serine <=> Phosphatidylserine + Ethanolamine (R07376, EC 2.7.8.29). Catalysed by phosphatidylserine synthase 2: PTDSS2 (105003734).
* ADP <=> ATP. ATP + NDP <=> ADP + Nucleoside triphosphate (R00331, EC 2.7.4.6). Catalysed by nucleoside-diphosphate kinase: NME7 (104986223), NME4 (104989280), 104990641, 104990642, NME3 (104996941), NME6 (104997251); adenylate/nucleoside-diphosphate kinase: AK9 (105000703).
* L-Ornithine <=> L-Glutamate 5-semialdehyde. L-Ornithine + 2-Oxoglutarate <=> L-Glutamate 5-semialdehyde + L-Glutamate (R00667, EC 2.6.1.13). Catalysed by ornithine--oxo-acid transaminase: OAT (105002531).
* L-Glutamate 5-semialdehyde <=> L-Glutamyl 5-phosphate. L-Glutamate 5-semialdehyde + Orthophosphate + NADP+ <=> L-Glutamyl 5-phosphate + NADPH + H+ (R03313, EC 1.2.1.41). Catalysed by delta-1-pyrroline-5-carboxylate synthetase: ALDH18A1.
* L-Ornithine <=> Putrescine. L-Ornithine <=> Putrescine + CO2 (R00670, EC 4.1.1.17). Catalysed by ornithine decarboxylase: 104986477, ODC1 (104997358).
* N-Methylputrescine <=> 1-Methylpyrrolinium. N-Methylputrescine + Oxygen + H+ <=> 1-Methylpyrrolinium + Hydrogen peroxide + Ammonia (R04027, EC 1.4.3.21). Catalysed by primary-amine oxidase: 104990413, 104990417, 104990420, 104990779.
* S-Adenosylmethioninamine + Putrescine <=> Spermidine. S-Adenosylmethioninamine + Putrescine <=> 5'-Methylthioadenosine + Spermidine (R01920, EC 2.5.1.16). Catalysed by spermidine synthase: SRM (104996052).
* sn-Glycerol 3-phosphate <=> Glycerone phosphate. sn-Glycerol 3-phosphate + NAD+ <=> Glycerone phosphate + NADH + H+ (R00842, EC 1.1.1.8). Catalysed by glycerol-3-phosphate dehydrogenase (NAD+): GPD1L (104985401), GPD1 (105001494).
* sn-Glycerol 3-phosphate <=> Glycerone phosphate. sn-Glycerol 3-phosphate + FAD <=> Glycerone phosphate + FADH2 (R00848, EC 1.1.5.3). Catalysed by glycerol-3-phosphate dehydrogenase: GPD2 (104988636).
* sn-Glycerol 3-phosphate <=> 1-Acyl-sn-glycerol 3-phosphate. sn-Glycerol 3-phosphate + Acyl-CoA <=> 1-Acyl-sn-glycerol 3-phosphate + CoA (R00851, EC 2.3.1.15). Catalysed by glycerol-3-phosphate O-acyltransferase 1/2: GPAT2 (104980796), GPAM (105002616); glycerol-3-phosphate O-acyltransferase 3/4: GPAT3 (104992934), GPAT4 (104993219).
* D-Ribulose 5-phosphate <=> D-Xylulose 5-phosphate (R01529, EC 5.1.3.1). Catalysed by ribulose-phosphate 3-epimerase: RPE (105003722).
* 4-Hydroxy-3-polyprenylbenzoate <=> 3,4-Dihydroxy-5-polyprenylbenzoate. 4-Hydroxy-3-polyprenylbenzoate + 2 Reduced [2Fe-2S] ferredoxin + Oxygen + 2 H+ <=> 3,4-Dihydroxy-5-polyprenylbenzoate + 2 Oxidized [2Fe-2S] ferredoxin + H2O (R08770, EC 1.14.15.45). Catalysed by 4-hydroxy-3-polyprenylbenzoate 5-hydroxylase / 2-methoxy-6-polyprenylphenol 4-hydroxylase: COQ6 (105000086).
* 3,4-Dihydroxy-5-polyprenylbenzoate <=> 3-Methoxy-4-hydroxy-5-polyprenylbenzoate. 3,4-Dihydroxy-5-polyprenylbenzoate + S-Adenosyl-L-methionine <=> 3-Methoxy-4-hydroxy-5-polyprenylbenzoate + S-Adenosyl-L-homocysteine (R08771, EC 2.1.1.114). Catalysed by polyprenyldihydroxybenzoate methyltransferase / 3-demethylubiquinol 3-O-methyltransferase: COQ3 (104984808).
* 3-Methoxy-4-hydroxy-5-polyprenylbenzoate <=> 2-Polyprenyl-6-methoxyphenol. 3-Methoxy-4-hydroxy-5-polyprenylbenzoate <=> 2-Polyprenyl-6-methoxyphenol + CO2 (R08772, EC 4.1.1.130). Catalysed by 4-hydroxy-3-methoxy-5-polyprenylbenzoate decarboxylase: COQ4 (105000822).
* 2-Polyprenyl-6-methoxyphenol <=> 2-Polyprenyl-6-methoxy-1,4-benzoquinone. 2-Polyprenyl-6-methoxyphenol + Oxygen <=> 2-Polyprenyl-6-methoxy-1,4-benzoquinone + H2O (R08773, EC 1.14.13.-). Catalysed by 4-hydroxy-3-polyprenylbenzoate 5-hydroxylase / 2-methoxy-6-polyprenylphenol 4-hydroxylase: COQ6.
* 2-Polyprenyl-6-methoxy-1,4-benzoquinone <=> 2-Polyprenyl-3-methyl-6-methoxy-1,4-benzoquinone. 2-Polyprenyl-6-methoxy-1,4-benzoquinone + S-Adenosyl-L-methionine <=> 2-Polyprenyl-3-methyl-6-methoxy-1,4-benzoquinone + S-Adenosyl-L-homocysteine (R08774). Catalysed by 2-methoxy-6-polyprenyl-1,4-benzoquinol methylase: COQ5.
* 2-Polyprenyl-3-methyl-6-methoxy-1,4-benzoquinone <=> 2-Polyprenyl-3-methyl-5-hydroxy-6-methoxy-1,4-benzoquinone. 2-Polyprenyl-3-methyl-6-methoxy-1,4-benzoquinone + Reduced acceptor + Oxygen <=> 2-Polyprenyl-3-methyl-5-hydroxy-6-methoxy-1,4-benzoquinone + Acceptor + H2O (R08775, EC 1.14.13.-). Catalysed by 3-demethoxyubiquinol 3-hydroxylase: COQ7.
* 2-Polyprenyl-3-methyl-5-hydroxy-6-methoxy-1,4-benzoquinone <=> Ubiquinone. 2-Polyprenyl-3-methyl-5-hydroxy-6-methoxy-1,4-benzoquinone + S-Adenosyl-L-methionine <=> Ubiquinone + S-Adenosyl-L-homocysteine (R08781, EC 2.1.1.64). Catalysed by polyprenyldihydroxybenzoate methyltransferase / 3-demethylubiquinol 3-O-methyltransferase: COQ3.
* 2-Polyprenyl-3-methyl-6-methoxy-1,4-benzoquinone <=> 2-Polyprenyl-3-methyl-5-hydroxy-6-methoxy-1,4-benzoquinone. 2-Polyprenyl-3-methyl-6-methoxy-1,4-benzoquinone + NADH + Oxygen <=> 2-Polyprenyl-3-methyl-5-hydroxy-6-methoxy-1,4-benzoquinone + NAD+ + H2O (R13408, EC 1.14.13.253). Catalysed by 3-demethoxyubiquinone 3-hydroxylase (NADH): COQ7.
* D-Fructose 6-phosphate <=> D-Fructose 1,6-bisphosphate. ATP + D-Fructose 6-phosphate <=> ADP + D-Fructose 1,6-bisphosphate (R00756, EC 2.7.1.11). Catalysed by 6-phosphofructokinase 1: PFKL (104984928), PFKP (104986010), PFKM (104986825).
* D-Fructose 1,6-bisphosphate <=> Glycerone phosphate + D-Glyceraldehyde 3-phosphate (R01068, EC 4.1.2.13). Catalysed by fructose-bisphosphate aldolase, class I: ALDOA (104986632), ALDOB (104992078), ALDOC (105003954).
* D-Glyceraldehyde 3-phosphate <=> Glycerone phosphate (R01015, EC 5.3.1.1). Catalysed by triosephosphate isomerase (TIM): TPI1 (104992173).
* D-Glyceraldehyde 3-phosphate <=> 3-Phospho-D-glyceroyl phosphate. D-Glyceraldehyde 3-phosphate + Orthophosphate + NAD+ <=> 3-Phospho-D-glyceroyl phosphate + NADH + H+ (R01061, EC 1.2.1.12). Catalysed by glyceraldehyde 3-phosphate dehydrogenase (phosphorylating): GAPDH (104992195), 105003797; glyceraldehyde-3-phosphate dehydrogenase (phosphorylating), spermatogenic: GAPDHS (104995242).
* D-Glyceraldehyde 3-phosphate + D-Fructose 6-phosphate <=> D-Erythrose 4-phosphate + D-Xylulose 5-phosphate. D-Fructose 6-phosphate + D-Glyceraldehyde 3-phosphate <=> D-Erythrose 4-phosphate + D-Xylulose 5-phosphate (R01067, EC 2.2.1.1). Catalysed by transketolase: TKT (104997116), TKTL2 (105001887).
* D-Glyceraldehyde 3-phosphate + Sedoheptulose 7-phosphate <=> D-Xylulose 5-phosphate + D-Ribose 5-phosphate. Sedoheptulose 7-phosphate + D-Glyceraldehyde 3-phosphate <=> D-Ribose 5-phosphate + D-Xylulose 5-phosphate (R01641, EC 2.2.1.1). Catalysed by transketolase: TKT, TKTL2.
* D-Ribose 5-phosphate <=> 5-Phospho-alpha-D-ribose 1-diphosphate. ATP + D-Ribose 5-phosphate <=> AMP + 5-Phospho-alpha-D-ribose 1-diphosphate (R01049, EC 2.7.6.1). Catalysed by ribose-phosphate pyrophosphokinase: 104981480, PRPS1L1 (104985434).
* D-Ribose 5-phosphate <=> D-Ribulose 5-phosphate (R01056, EC 5.3.1.6). Catalysed by ribose 5-phosphate isomerase A: RPIA (104984400).
* D-Glyceraldehyde 3-phosphate + Sedoheptulose 7-phosphate <=> D-Erythrose 4-phosphate + D-Fructose 6-phosphate. Sedoheptulose 7-phosphate + D-Glyceraldehyde 3-phosphate <=> D-Erythrose 4-phosphate + D-Fructose 6-phosphate (R08575, EC 2.2.1.2). Catalysed by transaldolase: TALDO1 (104992772).
* D-Fructose 6-phosphate <=> D-Fructose 1,6-bisphosphate. D-Fructose 1,6-bisphosphate + H2O <=> D-Fructose 6-phosphate + Orthophosphate (R00762, EC 3.1.3.11). Catalysed by fructose-1,6-bisphosphatase I: FBP1 (104985725), FBP2 (104985726).
* L-2-Aminoadipate <=> 2-Oxoadipate. L-2-Aminoadipate + 2-Oxoglutarate <=> 2-Oxoadipate + L-Glutamate (R01939, EC 2.6.1.39). Catalysed by kynurenine/2-aminoadipate aminotransferase: 104997843, 104997844.
* 2-Oxoadipate <=> Glutaryl-CoA. 2-Oxoadipate + CoA + NAD+ <=> Glutaryl-CoA + CO2 + NADH + H+ (R01933, EC 1.2.1.-). Catalysed by dihydrolipoyl dehydrogenase: DLD; 2-oxoglutarate dehydrogenase E2 component (dihydrolipoamide succinyltransferase): DLST; 2-oxoadipate dehydrogenase E1 component: DHTKD1 (104998765).
* Glutaryl-CoA <=> Crotonoyl-CoA. Glutaryl-CoA + Electron-transferring flavoprotein <=> Crotonoyl-CoA + Reduced electron-transferring flavoprotein + CO2 (R02488, EC 1.3.8.6). Catalysed by glutaryl-CoA dehydrogenase: GCDH (104999844).
* L-2-Aminoadipate 6-semialdehyde <=> N6-(L-1,3-Dicarboxypropyl)-L-lysine. N6-(L-1,3-Dicarboxypropyl)-L-lysine + NAD+ + H2O <=> L-Glutamate + L-2-Aminoadipate 6-semialdehyde + NADH + H+ (R02313, EC 1.5.1.9). Catalysed by alpha-aminoadipic semialdehyde synthase: AASS (104987236).
* N6-(L-1,3-Dicarboxypropyl)-L-lysine <=> L-Lysine. N6-(L-1,3-Dicarboxypropyl)-L-lysine + NADP+ + H2O <=> L-Lysine + 2-Oxoglutarate + NADPH + H+ (R00716, EC 1.5.1.8). Catalysed by alpha-aminoadipic semialdehyde synthase: AASS.

This pathway is Biosynthesis of secondary metabolites - Bison bison bison (American bison).
KEGG pathway bbis01110
